28129.57 (emmamglass/ProbioticsAndWomensHealth): Glycine, serine and threonine metabolism
Organism: Prevotella denticola
19 reactions and 22 genes.
The model file names no subsystems; reactions are grouped by the subsystem or pathway that their identifiers have in BiGG, VMH, KEGG or MetaCyc, so a group may be only a fragment of its pathway.
Gene identifiers with a prefix, such as pdn:HMPREF9137_1962, appear to be sequence matches in KEGG and can belong to other species.

reaction | equation | compartment | EC | gene rule | PMID
D-Glycerate Dehydrogenase | Glycerate + NAD <-> Hydroxypyruvate + NADH + H+ | cytosol | 1.1.1.26, 1.1.1.29, 1.1.1.81 | pdn:HMPREF9137_1962 | -
Cdp-Diacylglycerol:L-Serine 3-Phosphatidyltransferase | CDP-diacylglycerol + L-Serine <-> CMP + ps_BS + H+ | cytosol | 2.7.8.8 | pdn:HMPREF9137_2123 or sand:H3309_10545 | -
5,10-Methylenetetrahydrofolate:glycine hydroxymethyltransferase | Tetrahydrofolate + L-Serine <-> Glycine + H2O + 5-10-Methylenetetrahydrofolate | cytosol | 2.1.2.1 | pdn:HMPREF9137_1533 | -
Glycine-Cleavage Complex (Lipoylprotein), Mitochondrial | Lipoylprotein + Glycine + H+ <-> CO2 + S-Aminomethyldihydrolipoylprotein | cytosol | 1.4.4.2 | pdn:HMPREF9137_2190 or pdn:HMPREF9137_2191 | -
S-Aminomethyldihydrolipoylprotein:(6S)-Tetrahydrofolate Aminomethyltransferase (Ammonia-Forming) | S-Aminomethyldihydrolipoylprotein + Tetrahydrofolate <-> Dihydrolipolprotein + NH3 + 5-10-Methylenetetrahydrofolate | cytosol | 2.1.2.10 | pdn:HMPREF9137_2193 | -
dihydrolipoylprotein:NAD+ oxidoreductase | NAD + Dihydrolipolprotein <-> NADH + H+ + Lipoylprotein | cytosol | 1.8.1.4 | pdn:HMPREF9137_2189 | -
Acetyl-Coa:Glycine C-Acetyltransferase | Acetyl-CoA + Glycine <-> CoA + L-2-Amino-acetoacetate | cytosol | 2.3.1.29 | pdn:HMPREF9137_0843 | -
L-Threonine:NAD+ oxidoreductase | L-Threonine + NAD <-> L-2-Amino-acetoacetate + NADH + H+ | cytosol | 1.1.1.103 | spib:G8759_17270 | -
3Php Transaminase | phosphoserine + 2-Oxoglutarate <-> 3-Phosphonooxypyruvate + L-Glutamate | cytosol | 2.6.1.52 | pdn:HMPREF9137_2470 | -
Phosphoglycerate Dehydrogenase | NAD + 3-Phosphoglycerate <-> NADH + H+ + 3-Phosphonooxypyruvate | cytosol | 1.1.1.95 | pdn:HMPREF9137_2469 | -
Tryptophan Synthase | L-Serine + Indoleglycerol phosphate <-> H2O + L-Tryptophan + Glyceraldehyde3-phosphate | cytosol | 4.2.1.20 | pdn:HMPREF9137_0194 | -
L-Serine Ammonia-Lyase | L-Serine -> NH3 + Pyruvate | cytosol | 4.2.1.13, 4.3.1.17, 4.3.1.19 | pdn:HMPREF9137_1128 | -
Aspartate Kinase | ATP + L-Aspartate <-> 4-Phospho-L-aspartate + ADP | cytosol | 2.7.2.4 | pdn:HMPREF9137_1034 or pdn:HMPREF9137_2449 | -
Aspartate-Semialdehyde Dehydrogenase | NADPH + H+ + 4-Phospho-L-aspartate <-> L-Aspartate4-semialdehyde + NADP + Phosphate | cytosol | 1.2.1.11 | kci:CKCE_0405 or pdn:HMPREF9137_0256 | -
Homoserine Dehydrogenase | NAD + L-Homoserine <-> NADH + H+ + L-Aspartate4-semialdehyde | cytosol | 1.1.1.3 | pdn:HMPREF9137_2449 | -
Homoserine Dehydrogenase | NADP + L-Homoserine <-> NADPH + H+ + L-Aspartate4-semialdehyde | cytosol | 1.1.1.3 | pdn:HMPREF9137_2449 | -
R09800 | Ectoine + H2O <-> (2S)-2-acetamido-4-aminobutanoate | cytosol | 3.5.4.44 | pci:PCH70_18590 or rei:IE4771_PB00253 | -
N2-acetyl-L-2,4-diaminobutanoate amidohydrolase | (2S)-2-acetamido-4-aminobutanoate + H2O <-> L-2,4-Diaminobutyrate + Acetate | cytosol | 3.5.1.-, 3.5.1.125 | daa:AKL17_0185 | -
Creatine amidinohydrolase | Creatine + H2O -> Urea + Sarcosine | cytosol | 3.5.3.3 | rsk:RSKD131_0051 | -